Purine metabolism in Haloquadratum walsbyi (strain DSM 16854 / JCM 12705 / C23)
Subsystem of Path2Models BMID000000142092, a genome-scale metabolic model of Haloquadratum walsbyi (strain DSM 16854 / JCM 12705 / C23). It holds 63 reactions and 70 genes.
The model assigns no subsystems; reactions are grouped by the KEGG pathway of their KEGG reaction, so a group may be only a fragment of its pathway. Arrows are two-way because the pipeline did not curate directions.

- pyruvate + ATP ⇌ H(+) + ADP + phosphoenolpyruvate in the intracellular. ATP:pyruvate 2-O-phosphotransferase (EC 2.7.1.40), encoded by pyk or ndk or ppsA.
- H(+) + pyruvate + GTP ⇌ H(+) + GDP(2-) + phosphoenolpyruvate in the intracellular. GTP:pyruvate 2-O-phosphotransferase (EC 2.7.1.40), encoded by pyk or ndk.
- thioredoxin + GDP(2-) ⇌ thioredoxin disulfide + H2O + dGDP in the intracellular. 2'-Deoxyguanosine 5'-diphosphate:oxidized-thioredoxin 2'-oxidoreductase (EC 1.17.4.1), encoded by Hqrw_3252.
- H(+) + ATP + dGDP ⇌ dGTP(3-) + ADP in the intracellular. ATP:dGDP phosphotransferase (EC 2.7.4.6), encoded by ndk or pyk.
- diphosphate(3-) + DNA ⇌ dGTP(3-) + DNA in the intracellular. Deoxyguanosine 5'-triphosphate:DNA deoxynucleotidyltransferase (DNA-directed) (EC 2.7.7.7), encoded by HQRW_RS00040 or HQRW_RS03865 or polC or HQRW_RS13975.
- H2O + dGTP(3-) ⇌ H(+) + diphosphate(3-) + dGMP(2-) in the intracellular. 2'-Deoxyguanosine 5'-triphosphate diphosphohydrolase (EC 3.5.4.25, 3.6.1.-, 3.6.1.19, 3.6.1.23, 3.6.1.55, 3.6.1.56), encoded by HQRW_RS01885.
- H2O + dGMP(2-) ⇌ 2'-deoxyguanosine + phosphate in the intracellular. 2'-Deoxyguanosine 5'-monophosphate phosphohydrolase (EC 3.1.3.2, 3.1.3.31, 3.1.3.5, 3.1.3.6, 3.6.1.11), encoded by surE or surE.
- H(+) + dGMP(2-) + ADP ⇌ ATP + 2'-deoxyguanosine in the intracellular. ATP:deoxyguanosine 5'-phosphotransferase (EC 2.7.1.113, 2.7.1.74), encoded by surE or surE.
- H2O + L-glutamine zwitterion + 5-phosphoribosyl diphosphate ⇌ diphosphate(3-) + 5-phosphonato-D-ribosylaminium(1-) + L-glutamate in the intracellular. 5-phosphoribosylamine:diphosphate phospho-alpha-D-ribosyltransferase (glutamate-amidating) (EC 2.4.2.14), encoded by purF.
- H2O + 5'-xanthylate(2-) + ATP + L-glutamine zwitterion ⇌ 2 H(+) + diphosphate(3-) + GMP(3-) + AMP + L-glutamate in the intracellular. Xanthosine-5'-phosphate:L-glutamine amido-ligase (AMP-forming) (EC 6.3.4.1, 6.3.5.2), encoded by HQRW_RS01510 or HQRW_RS10550 or guaA or HQRW_RS13880.
- H2O + ATP + L-glutamine zwitterion + N(2)-formyl-N(1)-(5-phospho-D-ribosyl)glycinamide(2-) ⇌ H(+) + 2-(Formamido)-N1-(5-prime-phosphoribosyl)acetamidine + ADP + L-glutamate + phosphate in the intracellular. 5'-Phosphoribosylformylglycinamide:L-glutamine amido-ligase (ADP-forming) (EC 6.3.5.3), encoded by purL or purS or purQ.
- H(+) + ATP + 2-(Formamido)-N1-(5-prime-phosphoribosyl)acetamidine ⇌ H(+) + 5-amino-1-(5-phosphonato-D-ribosyl)imidazol-3-ium + ADP + phosphate in the intracellular. 2-(Formamido)-N1-(5-phosphoribosyl)acetamidine cyclo-ligase (ADP-forming) (EC 6.3.3.1), encoded by purM.
- 2 H(+) + 5-carboxylatoamino-1-(5-O-phosphonato-D-ribosyl)imidazole(3-) + ADP + phosphate ⇌ ATP + 5-amino-1-(5-phosphonato-D-ribosyl)imidazol-3-ium + bicarbonate in the intracellular. 5-amino-1-(5-phospho-D-ribosyl)imidazole:carbon-dioxide ligase (ADP-forming) (EC 6.3.4.18), encoded by HQRW_RS03505.
- 2 H(+) + diphosphate(3-) + GMP(3-) + AMP ⇌ NH4(+) + 5'-xanthylate(2-) + ATP in the intracellular. Xanthosine-5'-phosphate:ammonia ligase (AMP-forming) (EC 6.3.4.1, 6.3.5.2), encoded by HQRW_RS01510 or HQRW_RS10550 or guaA or HQRW_RS13880.
- 2 H(+) + urea + H2O ⇌ CO(2) + 2 NH4(+) in the intracellular. Urea amidohydrolase (EC 3.5.1.5), encoded by HQRW_RS13655 or ureC or HQRW_RS13665.
- H(+) + 5-hydroxy-2-oxo-4-ureido-2,5-dihydro-1H-imidazole-5-carboxylate ⇌ CO(2) + Allantoin in the intracellular. 2-oxo-4-hydroxy-4-carboxy-5-ureidoimidazoline decarboxylase (EC 4.1.1.-, 4.1.1.n1), encoded by uraD.
- H(+) + NADH(2-) + 5'-xanthylate(2-) ⇌ IMP(2-) + H2O + NAD(+) in the intracellular. IMP:NAD+ oxidoreductase (EC 1.1.1.205), encoded by HQRW_RS03580 or guaB.
- IMP(2-) + H2O ⇌ 5-formamido-1-(5-phospho-D-ribosyl)imidazole-4-carboxamide(2-) in the intracellular. IMP 1,2-hydrolase (decyclizing) (EC 2.1.2.3, 3.5.4.10), encoded by HQRW_RS00055 or purH.
- 10-formyltetrahydrofolate(2-) + 5-amino-1-(5-phospho-D-ribosyl)imidazole-4-carboxamide(2-) ⇌ 5-formamido-1-(5-phospho-D-ribosyl)imidazole-4-carboxamide(2-) + (6S)-5,6,7,8-tetrahydrofolate in the intracellular. 10-Formyltetrahydrofolate:5'-phosphoribosyl-5-amino-4-imidazolecarboxamide formyltransferase (EC 2.1.2.3), encoded by purH or purT or HQRW_RS04175.
- ATP + 5-amino-1-(5-phospho-D-ribosyl)imidazole-4-carboxamide(2-) + formate ⇌ 5-formamido-1-(5-phospho-D-ribosyl)imidazole-4-carboxamide(2-) + ADP + phosphate in the intracellular. 5-formaminoimidazole-4-carboxamide-1-beta-D-ribofuranosyl 5'-monophosphate synthetase (EC 6.3.4.-), encoded by purH.
- H(+) + N(2)-formyl-N(1)-(5-phospho-D-ribosyl)glycinamide(2-) + (6S)-5,6,7,8-tetrahydrofolate ⇌ 10-formyltetrahydrofolate(2-) + N(1)-(5-phospho-D-ribosyl)glycinamide(1-) in the intracellular. 10-Formyltetrahydrofolate:5'-phosphoribosylglycinamide formyltransferase (EC 2.1.2.2), encoded by purT or purH or HQRW_RS04175.
- H(+) + N(1)-(5-phospho-D-ribosyl)glycinamide(1-) + ADP + phosphate ⇌ glycine + ATP + 5-phosphonato-D-ribosylaminium(1-) in the intracellular. 5-Phospho-D-ribosylamine:glycine ligase (ADP-forming) (EC 6.3.4.13), encoded by purD.
- H(+) + IMP(2-) + L-aspartate(1-) + GTP ⇌ 2 H(+) + GDP(2-) + N(6)-(1,2-dicarboxylatoethyl)-AMP(4-) + phosphate in the intracellular. IMP:L-aspartate ligase (GDP-forming) (EC 6.3.4.4), encoded by HQRW_RS03630.
- AMP + fumarate(2-) ⇌ N(6)-(1,2-dicarboxylatoethyl)-AMP(4-) in the intracellular. N6-(1,2-dicarboxyethyl)AMP AMP-lyase (fumarate-forming) (EC 4.3.2.2), encoded by purB.
- H(+) + GTP + ADP ⇌ ATP + GDP(2-) in the intracellular. ATP:GDP phosphotransferase (EC 2.7.4.6, 2.7.4.8), encoded by ndk or pyk.
- inosine + phosphate ⇌ IMP(2-) + H2O in the intracellular. Inosine 5'-monophosphate phosphohydrolase (EC 3.1.3.1, 3.1.3.31, 3.1.3.5), encoded by surE or surE.
- H2O + ITP(3-) ⇌ H(+) + diphosphate(3-) + IMP(2-) in the intracellular. Inosine 5'-triphosphate pyrophosphohydrolase (EC 3.6.1.-, 3.6.1.19, 3.6.1.8), encoded by HQRW_RS01885.
- ATP ⇌ diphosphate(3-) + 3',5'-cyclic AMP(1-) in the intracellular. ATP diphosphate-lyase (cyclizing; 3',5'-cyclic-AMP-forming) (EC 4.6.1.1), encoded by cyaB.
- ATP + A 3'-phosphopolynucleotide ⇌ diphosphate(3-) + A 3'-phosphopolynucleotide in the intracellular. ATP:polynucleotide adenylyltransferase (EC 2.7.7.19, 2.7.7.48, 2.7.7.6), encoded by HQRW_RS01485 or HQRW_RS01850 or spt4 or HQRW_RS03820 or HQRW_RS10240 or HQRW_RS10485 or HQRW_RS10495 or HQRW_RS10520 or rpoA2 or HQRW_RS13120 or rpoB or HQRW_RS13130 or HQRW_RS13135 or HQRW_RS07395 or HQRW_RS12230.
- A 3'-phosphopolynucleotide + GTP ⇌ diphosphate(3-) + A 3'-phosphopolynucleotide in the intracellular. GTP:RNA guanylyltransferase (DNA-directed) (EC 2.7.7.48, 2.7.7.6), encoded by HQRW_RS01485 or HQRW_RS01850 or spt4 or HQRW_RS03820 or HQRW_RS10240 or HQRW_RS10485 or HQRW_RS10495 or HQRW_RS10520 or rpoA2 or HQRW_RS13120 or rpoB or HQRW_RS13130 or HQRW_RS13135 or HQRW_RS07395 or HQRW_RS12230.
- diphosphate(3-) + DNA ⇌ dATP + DNA in the intracellular. Deoxyadenosine 5'-triphosphate:DNA deoxynucleotidyltransferase (DNA-directed) (EC 2.7.7.7), encoded by HQRW_RS00040 or HQRW_RS03865 or polC or HQRW_RS13975.
- ATP + dADP ⇌ dATP + ADP in the intracellular. ATP:dADP phosphotransferase (EC 2.7.4.6), encoded by ndk or pyk.
- pyruvate + dATP ⇌ H(+) + dADP + phosphoenolpyruvate in the intracellular. dATP:pyruvate 2-O-phosphotransferase (EC 2.7.1.40), encoded by pyk or ndk.
- thioredoxin + ADP ⇌ thioredoxin disulfide + H2O + dADP in the intracellular. 2'-Deoxyadenosine 5'-diphosphate:oxidized-thioredoxin 2'-oxidoreductase (EC 1.17.4.1), encoded by Hqrw_3252.
- dADP + ADP ⇌ ATP + dAMP in the intracellular. ATP:dAMP phosphotransferase (EC 2.7.4.11, 2.7.4.3), encoded by HQRW_RS02480 or HQRW_RS09430.
- H2O + dAMP ⇌ 2'-deoxyadenosine + phosphate in the intracellular. 2'-Deoxyadenosine 5'-monophosphate phosphohydrolase (EC 3.1.3.5), encoded by surE or surE.
- H(+) + dAMP + ADP ⇌ ATP + 2'-deoxyadenosine in the intracellular. ATP:deoxyadenosine 5'-phosphotransferase (EC 2.7.1.74, 2.7.1.76), encoded by surE or surE.
- pyruvate + dGTP(3-) ⇌ H(+) + dGDP + phosphoenolpyruvate in the intracellular. dGTP:pyruvate 2-O-phosphotransferase (EC 2.7.1.40), encoded by pyk or ndk.
- adenine + 5-phosphoribosyl diphosphate ⇌ diphosphate(3-) + AMP in the intracellular. AMP:diphosphate phospho-D-ribosyltransferase (EC 2.4.2.7, 2.4.2.8), encoded by hpt or hpt or HQRW_RS12500.
- H2O + GTP ⇌ H(+) + diphosphate(3-) + GMP(3-) in the intracellular. GTP diphosphohydrolase (diphosphate-forming) (EC 3.5.4.25, 3.6.1.19, 3.6.1.55, 3.6.1.8, 3.6.1.9), encoded by HQRW_RS01885.
- guanosine + phosphate ⇌ GMP(3-) + H2O in the intracellular. Guanosine 5'-monophosphate phosphohydrolase (EC 3.1.3.1, 3.1.3.2, 3.1.3.25, 3.1.3.31, 3.1.3.5, 3.1.3.6, 3.6.1.11), encoded by surE or surE.
- guanine + 5-phosphoribosyl diphosphate ⇌ diphosphate(3-) + GMP(3-) in the intracellular. GMP:diphosphate 5-phospho-alpha-D-ribosyltransferase (EC 2.4.2.22, 2.4.2.7, 2.4.2.8), encoded by hpt or hpt or HQRW_RS12500.
- H(+) + diphosphate(3-) + 5'-xanthylate(2-) ⇌ XTP(3-) + H2O in the intracellular. XTP pyrophosphohydrolase (EC 3.6.1.-, 3.6.1.19), encoded by HQRW_RS01885.
- dITP + H2O ⇌ H(+) + diphosphate(3-) + dIMP in the intracellular. 2'-Deoxyinosine-5'-triphosphate pyrophosphohydrolase (EC 3.6.1.-, 3.6.1.19), encoded by HQRW_RS01885.
- diphosphate(3-) + 3',5'-cyclic GMP(1-) ⇌ GTP in the intracellular. GTP diphosphate-lyase (cyclizing; 3',5'-cyclic-GMP-forming) (EC 4.6.1.1, 4.6.1.2), encoded by cyaB.
- 5-phosphoribosyl diphosphate + 5-amino-4-imidazolecarboxyamide ⇌ diphosphate(3-) + 5-amino-1-(5-phospho-D-ribosyl)imidazole-4-carboxamide(2-) in the intracellular. 1-(5'-Phosphoribosyl)-5-amino-4-imidazolecarboxamide:pyrophosphate phosphoribosyltransferase (EC 2.4.2.7), encoded by hpt or hpt or HQRW_RS12500.
- (2S)-2-[5-amino-1-(5-O-phosphonato-beta-D-ribosyl)imidazole-4-carboxamido]succinate ⇌ 5-amino-1-(5-phospho-D-ribosyl)imidazole-4-carboxamide(2-) + fumarate(2-) in the intracellular. 1-(5'-Phosphoribosyl)-5-amino-4-(N-succinocarboxamide)-imidazole AMP-lyase (EC 4.3.2.2), encoded by purB.
- H(+) + NADH(2-) + dioxygen + 7,9-dihydro-1H-purine-2,6,8(3H)-trione ⇌ 5-hydroxyisouric acid + H2O + NAD(+) in the intracellular. urate,NADH:oxygen oxidoreductase (5-hydroxyisourate forming) (EC 1.14.13.113), encoded by pucL.
- H2O + dioxygen + 7,9-dihydro-1H-purine-2,6,8(3H)-trione ⇌ 5-hydroxyisouric acid + hydrogen peroxide in the intracellular. Urate:oxygen oxidoreductase (EC 1.7.3.3), encoded by pucL.
- H(+) + 5-hydroxy-2-oxo-4-ureido-2,5-dihydro-1H-imidazole-5-carboxylate ⇌ 5-hydroxyisouric acid + H2O in the intracellular. 5-hydroxyisourate amidohydrolase (EC 3.5.2.17), encoded by uraH.
- H2O + 5'-xanthylate(2-) ⇌ xanthosine + phosphate in the intracellular. Xanthosine 5'-phosphate phosphohydrolase (EC 3.1.3.5), encoded by surE or surE.
- H(+) + AMP + 5-phosphoribosyl diphosphate ⇌ ATP + D-ribose 5-phosphate in the intracellular. ATP:D-ribose-5-phosphate diphosphotransferase (EC 2.7.6.1), encoded by HQRW_RS13785.
- alpha-D-ribose 1-phosphate(2-) ⇌ D-ribose 5-phosphate in the intracellular. D-Ribose 1,5-phosphomutase (EC 5.4.2.2, 5.4.2.7), encoded by glmM.
- H2O + ADP-D-ribose ⇌ 2 H(+) + AMP + D-ribose 5-phosphate in the intracellular. ADP-ribose ribophosphohydrolase (EC 3.6.1.-, 3.6.1.13, 3.6.1.21, 3.6.1.53), encoded by HQRW_RS11665 or HQRW_RS12090.
- H(+) + (2S)-2-[5-amino-1-(5-O-phosphonato-beta-D-ribosyl)imidazole-4-carboxamido]succinate + ADP + phosphate ⇌ ATP + L-aspartate(1-) + 5-amino-1-(5-phosphonato-D-ribosyl)imidazole-4-carboxylate in the intracellular. 1-(5-Phosphoribosyl)-5-amino-4-carboxyimidazole:L-aspartate ligase (ADP-forming) (EC 6.3.2.6), encoded by HQRW_RS11915.
- 5-amino-1-(5-phosphonato-D-ribosyl)imidazole-4-carboxylate ⇌ 5-carboxylatoamino-1-(5-O-phosphonato-D-ribosyl)imidazole(3-) in the intracellular. 5-carboxyamino-1-(5-phospho-D-ribosyl)imidazole carboxymutase (EC 5.4.99.18), encoded by purE.
- ATP + ADP ⇌ ATP + ADP in the intracellular. ATP:ADP phosphatransferase (EC 2.4.2.12, 2.7.4.6, 3.6.4.10), encoded by ndk or pyk.
- AMP + ATP ⇌ 2 ADP in the intracellular. ATP:AMP phosphotransferase (EC 2.7.4.3), encoded by HQRW_RS02480 or HQRW_RS09430.
- H(+) + ATP + IDP ⇌ ITP(3-) + ADP in the intracellular. ATP:IDP phosphotransferase (EC 2.7.4.6), encoded by ndk.
- dIDP + ATP ⇌ dITP + ADP in the intracellular. ATP:dIDP phosphotransferase (EC 2.7.4.6), encoded by ndk.
- H2O + ATP ⇌ H(+) + ADP + phosphate in the intracellular. ATP phosphohydrolase (EC 3.6.3.6), encoded by HQRW_RS12545 or HQRW_RS12550 or HQRW_RS12555 or HQRW_RS12560 or HQRW_RS12565 or HQRW_RS12570 or HQRW_RS12575 or HQRW_RS12580 or ahaH.
- H(+) + AMP + ADP ⇌ adenosine + ATP in the intracellular. ATP:adenosine 5'-phosphotransferase (EC 2.7.1.20, 2.7.1.74), encoded by surE or surE.
- adenosine + phosphate ⇌ AMP + H2O in the intracellular. Adenosine 5'-monophosphate phosphohydrolase (EC 3.1.3.1, 3.1.3.2, 3.1.3.31, 3.1.3.5, 3.1.3.6, 3.6.1.11, 3.6.1.5, 3.6.1.9), encoded by surE or surE.

Genes: pyk, ndk, ppsA, HQRW_RS13785, glmM, Hqrw_3252, purF, purD, purT, purH, HQRW_RS04175, purM, purB, HQRW_RS11915, HQRW_RS00055, cyaB, HQRW_RS01485, HQRW_RS01850, spt4, HQRW_RS03820, HQRW_RS10240, HQRW_RS10485, HQRW_RS10495, HQRW_RS10520, rpoA2, HQRW_RS13120, rpoB, HQRW_RS13130, HQRW_RS13135, HQRW_RS07395, HQRW_RS12230, HQRW_RS00040, HQRW_RS03865, polC, HQRW_RS13975, HQRW_RS02480, HQRW_RS09430, HQRW_RS03630, surE, hpt, HQRW_RS12500, HQRW_RS03580, guaB, HQRW_RS01510, HQRW_RS10550, guaA, HQRW_RS13880, pucL, HQRW_RS13655, ureC, HQRW_RS13665, uraH, purL, purS, purQ, HQRW_RS01885, HQRW_RS11665, HQRW_RS12090, HQRW_RS03505, purE, uraD, HQRW_RS12545, HQRW_RS12550, HQRW_RS12555, HQRW_RS12560, HQRW_RS12565, HQRW_RS12570, HQRW_RS12575, HQRW_RS12580, ahaH